SRR9219873.asm1 (Gibbons-Lab/2021_microbiome_course_data), a genome-scale metabolic model of an organism or community that the file does not name: subsystems with one or two reactions
The model file names no subsystems; reactions are grouped by the subsystem or pathway that their identifiers have in BiGG, VMH, KEGG or MetaCyc, so a group may be only a fragment of its pathway.

Alternate Carbon
1. 1,3-propanediol dehydrogenase (13PPDH2_1)
   H+ + L-Lactaldehyde + NADPH <-> 1,3-Propanediol + NADP+  (cytosol)
   Genes: k141_46_113
2. Manose epimerase (MANE)
   D-Mannose <-> D-Glucose  (cytosol)
   Genes: k141_73_11

Pantothenate and CoA biosynthesis
1. 2-dehydropantoate formaldehyde-lyase (3-methyl-2-oxobutanoate-forming) (2DHPFALDL), EC 2.1.2.11, 4.1.2.12
   2-Dehydropantoate <-> 3-Methyl-2-oxobutanoate + Formaldehyde  (cytosol)
   Genes: k141_101_307
2. Pantoate---beta-alanine ligase (PBAL), EC 6.3.2.1
   Beta-Alanine + ATP + (R)-Pantoate -> AMP + H+ + (R)-Pantothenate + Diphosphate  (cytosol)
   Genes: k141_101_306

Ubiquinone and other terpenoid-quinone biosynthesis
1. 2 succinyl 6 hydroxy 2 4 cyclohexadiene 1 carboxylate synthase (2S6HCCi), EC 2.2.1.9, 2.5.1.64, 4.1.1.71, 4.1.3.-, 4.2.99.20
   2-Oxoglutarate + H+ + Isochorismate <-> 2-Succinyl-6-hydroxy-2,4-cyclohexadiene-1-carboxylate + CO2 + Pyruvate  (cytosol)
   Genes: k141_116_17
2. R05611 (OPP)
   All-trans-Heptaprenyl diphosphate + Isopentenyl diphosphate -> All-trans-Octaprenyl diphosphate + Diphosphate  (cytosol)
   Genes: k141_109_81

Alanine, aspartate and glutamate metabolism
1. 3-Aminopropanoate 2-oxoglutarate aminotransferase (3A2OA)
   2-Oxoglutarate + Beta-Alanine <-> L-Glutamate + Malonate semialdehyde  (cytosol)
   Genes: k141_37_140 or k141_46_506

Aromatic Compounds Degradation, B Ketoadipate pathway
1. 3-oxoadipate CoA-transferase (3OADPCOAT), EC 2.8.3.6
   3-Oxoadipate + Succinyl-CoA -> 3-Oxoadipyl-CoA + Succinate  (cytosol)
   Genes: k141_70_143 and k141_70_144

Benzoate degradation
1. 3-oxoadipyl-CoA thiolase (3OXCOAT), EC 2.3.1.16, 2.3.1.174
   CoA + 3-Oxoadipyl-CoA -> Acetyl-CoA + Succinyl-CoA  (cytosol)
   Genes: k141_46_326 or k141_86_6

Urea cycle and metabolism of amino groups
1. 4-Aminobutyraldehyde:NAD+ oxidoreductase (4ABUTD), EC 1.2.1.3
   4-Aminobutanal + H2O + NADP+ <-> 4-Aminobutanoate + 2 H+ + NADPH  (cytosol)
   Genes: k141_43_104

PHB byosynthesis
1. Acetoacetyl CoA reductase (AACOAR_syn), EC 1.1.1.36
   Acetoacetyl-CoA + H+ + NADPH <-> (R)-3-Hydroxybutyryl-CoA + NADP+  (cytosol)
   Genes: k141_101_17

Aminosugars metabolism
1. Phosphoacetylglucosamine mutase (ACGAMPM), EC 5.4.2.3
   N-Acetyl-D-glucosamine 6-phosphate <-> N-Acetyl-D-glucosamine 1-phosphate  (cytosol)
   Genes: k141_109_92

Amino acid metabolism: Valine, Leucine and Isoleucine biosynthesis
1. Acetolactate synthase (step 2) (ACLSb)
   2-(alpha-Hydroxyethyl)thiamine diphosphate + Pyruvate -> (S)-2-Acetolactate + Thiamine diphosphate  (cytosol)
   Genes: k141_101_252 or k141_101_253 or k141_101_286

Alternate Carbon, Butanediol Metabolism
1. Acetoin dehydrogenase (ACTD2)
   R Acetoin + CoA + NAD+ -> Acetaldehyde + Acetyl-CoA + H+ + NADH  (cytosol)
   Genes: k141_101_288 or k141_23_94

Vitamins & Cofactor Biosynthesis
1. MNXR85327 (ADOCBIAH), EC 3.5.1.90
   Adenosyl cobinamide + H2O <-> Adenosyl-cobyric acid + 1-Aminopropan-2-ol  (cytosol)

Thiamine metabolism
1. 4 amino 5 hydroxymethyl 2 methylpyrimidine synthetase (AHMMPS)
   5-amino-1-(5-phospho-D-ribosyl)imidazole + 2 H+ -> 4-Amino-5-hydroxymethyl-2-methylpyrimidine + Glycolaldehyde + Phosphate  (cytosol)
   Genes: k141_102_13
2. Thiazole synthesis from xylulose (THZSN_1)
   L-Cysteine + 1-deoxy-D-xylulose + Oxidized ferredoxin + L-Tyrosine -> 4-Hydroxy-benzyl alcohol + 4-Methyl-5-(2-hydroxyethyl)-thiazole + CO2 + Reduced ferredoxin + H2O + 2 H+ + Ammonium + Pyruvate  (cytosol)
   Genes: k141_102_17

Coenzymes and prosthetic groups
1. 4 amino 5 hydroxymethyl 2 methylpyrimidine synthetase (AHMMPS_1)
   5-amino-1-(5-phospho-D-ribosyl)imidazole + H2O -> 4-Amino-5-hydroxymethyl-2-methylpyrimidine + Glycolaldehyde + 0.5 O2 + Phosphate  (cytosol)
   Genes: k141_102_13
2. Biotin synthase (BTS_1), EC 2.8.1.6
   Dethiobiotin + 2 Sulfur -> Biotin + Hydrogen sulfide  (cytosol)
   Genes: k141_23_231

IMP Biosynthesis
1. Phosphoribosylaminoimidazole carboxylase (AIRCr), EC 4.1.1.21
   5-amino-1-(5-phospho-D-ribosyl)imidazole + CO2 <-> 5-amino-1-(5-phospho-D-ribosyl)imidazole-4-carboxylate + H+  (cytosol)
   Genes: k141_124_24 or (k141_124_24 and k141_124_25)

Stickland Reaction
1. Branched-chain-amino-acid transaminase (ILETA2)
   (S)-3-Methyl-2-oxopentanoate + L-Glutamate <-> 2-Oxoglutarate + L-Isoleucine  (cytosol)
   Genes: k141_121_27
2. D-alanine transaminase (ALATA_D), EC 2.6.1.21
   2-Oxoglutarate + D-Alanine <-> D-Glutamate + Pyruvate  (cytosol)
   Genes: k141_116_98 or k141_121_27

Ubiquinone Biosynthesis
1. S-adenosylmethione:2-demthylmenaquinone methyltransferase (menaquinone 8) (AMMQT8)
   2-Demethylmenaquinone 8 + S-Adenosyl-L-methionine + H+ -> S-Adenosyl-L-homocysteine + Menaquinol 8  (cytosol)
   Genes: k141_86_16

beta-Alanine metabolism
1. Nalpha-(beta-alanyl)-L-histidine hydrolase IR (NBAHH_ir)
   L-Carnosine + H2O -> Beta-Alanine + L-Histidine  (cytosol)
   Genes: k141_67_16
2. B alanine pyruvate aminotransferase (APATr), EC 2.6.1.18
   Beta-Alanine + Pyruvate <-> L-Alanine + Malonate semialdehyde  (cytosol)
   Genes: k141_23_230

Cofactor and Prosthetic Group Biosynthesis, Pantothenate and CoA Biosynthesis
1. ATP:pantetheine-4'-phosphate adenylyltransferase (APPAT), EC 2.7.7.3
   ATP + H+ + Pantetheine 4'-phosphate -> Dephospho-CoA + Diphosphate  (cytosol)
   Genes: k141_43_62

Urea cycle/amino group metabolism
1. Arginase (ARGN), EC 3.5.3.1
   L-Arginine + H2O -> Ornithine + Urea  (cytosol)
   Genes: k141_46_211

ARG transport
1. Arginine/ornithine antiporter (ARGORNt7)
   L-Arginine [extracellular space] + Ornithine [cytosol] <-> L-Arginine [cytosol] + Ornithine [extracellular space]
   Genes: k141_41_365

Alternate Carbon and Nitrogen source, Ectoine Metabolism
1. DABA aminotransferase (DABAAT2)
   L-2,4-Diaminobutanoate + 2-Oxoglutarate + H+ <-> L-Aspartate 4-semialdehyde + L-Glutamate  (cytosol)
   Genes: k141_37_140
2. L aspartate semialdehyde dehydrogenase  NADP (ASPSALy)
   L-Aspartate 4-semialdehyde + H2O + NADP+ -> L-Aspartate + 2 H+ + NADPH  (cytosol)
   Genes: k141_46_507

ROS Detoxification
1. Catalase (CAT), EC 1.11.1.21, 1.11.1.6
   2 Hydrogen peroxide -> 2 H2O + O2  (cytosol)
   Genes: k141_41_2 or k141_41_238 or k141_73_77
2. Superoxide dismutase (SPODM), EC 1.15.1.1
   2 H+ + 2 Superoxide anion -> Hydrogen peroxide + O2  (cytosol)
   Genes: k141_41_313 or k141_73_39

Glycerolipid Synthesis
1. CDAPPA HP (CDAPPA_HP), EC 3.6.1.26
   CDP-Diacylglycerol Hp specific + H2O -> CMP + 2 H+ + Phosphatidic acid Hp specific  (cytosol)
   Genes: k141_73_49
2. DASYN HP (DASYN_HP), EC 2.7.7.41
   CTP + H+ + Phosphatidic acid Hp specific <-> CDP-Diacylglycerol Hp specific + Diphosphate  (cytosol)
   Genes: k141_101_346

Other Amino Acid Metabolism
1. Choline dehydrogenase (CHOLD), EC 1.1.1.1
   Choline + NAD+ -> Betaine aldehyde + H+ + NADH  (cytosol)
   Genes: k141_120_41 or k141_37_74 or k141_43_103
2. NH4OH dissociation (NH4OHDs)
   H+ + Ammonium hydroxide <-> H2O + Ammonium  (cytosol)

Carbon metabolism
1. MNXR26399 (COCO2)
   Carbon monoxide + 2 Oxidized ferredoxin + H2O <-> CO2 + 2 Reduced ferredoxin + 2 H+  (cytosol)
   Genes: k141_46_287 and k141_46_289

Sulfite metabolism
1. Cyanide sulfurtransferase (CYANST), EC 2.8.1.1
   Hydrogen cyanide + Thiosulfate -> H+ + Sulfite + Thiocyanate  (cytosol)
   Genes: k141_116_259 or k141_24_114 or k141_41_213 or k141_46_500
2. 3-Mercaptopyruvate:Cyanide Sulfurtransferase (HMR_6515)
   Mercaptopyruvate + Sulfite -> Pyruvate + Thiosulfate  (cytosol)
   Genes: k141_41_213

UTP/CTP de novo Synthesis
1. DHORD3, EC 1.3.3.1
   (S)-Dihydroorotate + Menaquinone 6 -> Menaquinol 6 + Orotate  (cytosol)
   Genes: k141_32_70

Alternate Carbon, Ascorbate and Aldarate Metabolism
1. 2 5 diketo D gluconate reductase (DKGLCNR3)
   2,5-diketo-D-gluconate + H+ + NADPH -> 2-Dehydro-D-gluconate + NADP+  (cytosol)
   Genes: k141_60_28

Methionine Salvage
1. Enolase-phosphatase E1 (ENOPH), EC 3.1.3.77
   2,3-diketo-5-methylthio-1-phosphopentane + H2O -> 1,2-Dihydroxy-5-(methylthio)pent-1-en-3-one + Phosphate  (cytosol)

Methane metabolism
1. Formate dehydrogenase (FDH), EC 1.2.1.2
   Formate + NAD+ -> CO2 + NADH  (cytosol)
   Genes: k141_116_221 or k141_120_40 or k141_129_74 or k141_41_382 or k141_57_57 or (k141_57_57 and k141_73_29) or (k141_73_24 and k141_73_25 and k141_73_26 and k141_73_27)

Photosynthesis
1. Ferredoxin---NADP+ reductase (FNOR), EC 1.18.1.2
   2 Reduced ferredoxin + H+ + NADP+ <-> 2 Oxidized ferredoxin + NADPH  (cytosol)
   Genes: k141_23_92 or (k141_23_92 and k141_32_68)

Cholesterol metabolism
1. Farnesyltranstransferase (FRTT), EC 2.5.1.29
   Farnesyl diphosphate + Isopentenyl diphosphate -> Geranylgeranyl diphosphate + Diphosphate  (cytosol)
   Genes: k141_101_344 or k141_109_81 or k141_134_73

Putative Transporters
1. D-glucarate transport via proton symport, reversible (GLCRt2r)
   D-Glucarate [extracellular space] + H+ [extracellular space] -> D-Glucarate [cytosol] + H+ [cytosol]
   Genes: k141_46_379
2. 4-aminobutyrate/glutamate antiport (GLUABUTt7)
   4-Aminobutanoate [cytosol] + L-Glutamate [extracellular space] <-> 4-Aminobutanoate [extracellular space] + L-Glutamate [cytosol]
   Genes: k141_20_2

Glucan Metabolism
1. Glucan hydrolysis by beta-1,4- and beta-1,3 glucosidase (GLS)
   Beta-1,3/1,4-glucan (Barley, n=4, Glc beta1->3,4 Glc) + 3 H2O -> 4 D-Glucose  (cytosol)
   Genes: k141_70_56
2. Glucan hydrolysis by beta-1,4- and beta-1,3 glucosidase (GLS2)
   Beta-1,3/1,4-glucan (Barley, n=6, Glc beta1->3,4 Glc) + 5 H2O -> 6 D-Glucose  (cytosol)
   Genes: k141_70_56

Calvin cycle/Pentose phosphate pathway
1. Glyoxalase I; Ni-dependent (GLYOX_1), EC 4.4.1.5
   (R)-S-Lactoylglutathione <-> Reduced glutathione + Methylglyoxal  (cytosol)
   Genes: k141_41_318

Hydrogen production
1. Bidirectional [NiFe] Hydrogenase (H2ASE_syn), EC 1.12.1.3, 1.12.1.5
   H+ + NADPH <-> Hydrogen + NADP+  (cytosol)
   Genes: k141_116_33 and k141_32_43

Phenylacetyl-CoA pathway
1. 3-hydroxyadipyl-CoA dehydrogenase (HADPCOADH)
   (3S)-3-Hydroxyadipyl-CoA -> Hydrogen + 3-Oxoadipyl-CoA  (cytosol)
   Genes: k141_46_235

Teichoic acid biosynthesis
1. Trans-hexaprenyltranstransferase (HEXTT), EC 2.5.1.-
   All trans Hexaprenyl diphosphate + Isopentenyl diphosphate -> All-trans-Heptaprenyl diphosphate + Diphosphate  (cytosol)
   Genes: k141_109_81

Tyrosine metabolism
1. 2-hydroxyhepta-2,4-diene-1,7-dioate isomerase (HHDDI)
   2-Hydroxyhepta-2-4-dienedioate <-> 2-Oxohept-3-ene-1,7-dioate  (cytosol)
   Genes: k141_101_125
2. 2-oxo-hept-3-ene-1,7-dioate hydratase (OHEDH), EC 4.2.1.-
   2-Oxohept-3-ene-1,7-dioate + H2O -> 2,4-Dihydroxyhept-2-enedioate  (cytosol)
   Genes: k141_101_121

Transport of unknown mechanism
1. IBTOLt
   Isobutanol [cytosol] -> Isobutanol [extracellular space]
2. Inorganic phosphate exchange, diffusion (PIt)
   Phosphate [cytosol] -> Phosphate [extracellular space]
   Genes: k141_46_134

Citrate cycle (TCA cycle)
1. Isocitrate dehydrogenase (NAD) (ICDHx), EC 1.1.1.286, 1.1.1.41
   Isocitrate + NAD+ <-> 2-Oxoglutarate + CO2 + NADH  (cytosol)
   Genes: k141_128_110

Fatty acid elongation
1. B-ketoacyl synthetase (palmitate, n-C16:0) (KAS8), EC 2.3.1.41, 2.3.1.85
   Acetyl-CoA + 20 H+ + 7 Malonyl CoA + 14 NADPH -> 7 CO2 + 8 CoA + 6 H2O + Hexadecanoate (n-C16:0) + 14 NADP+  (cytosol)
   Genes: (k141_128_65 and k141_128_69) or (k141_128_66 and k141_128_67 and k141_128_69 and k141_37_126) or (k141_101_351 and k141_128_65 and k141_128_66 and k141_128_67 and k141_128_69 and k141_41_351)

Laminarine Metabolism
1. Laminaribiase (LMN2)
   H2O + Laminaribiose -> 2 D-Glucose  (cytosol)
   Genes: k141_70_56

Cofactor and Prosthetic Group Biosynthesis, Terpenoid backbone biosynthesis
1. 2-C-methyl-D-erythritol 4-phosphate cytidylyltransferase (MEPCT_1)
   2-C-methyl-D-erythritol 4-phosphate + CTP + H+ -> 4-(cytidine 5'-diphospho)-2-C-methyl-D-erythritol + Diphosphate  (cytosol)
   Genes: k141_46_423

Cysteine and methionine metabolism
1. METRR
   L-Methionine <-> D-Methionine  (cytosol)
   Genes: k141_83_3

Inositol phosphate metabolism
1. Myo Inositol 1 phosphate synthase (MI1PS), EC 5.5.1.4
   D-Glucose 6-phosphate -> 1D-myo-Inositol 1-phosphate  (cytosol)
   Genes: k141_116_109

1 2 Propanediol Catabolism
1. Methylmalonate-semialdehyde dehydrogenase (propanol) (MMSAD2), EC 1.2.1.87
   CoA + NAD+ + Propanal -> H+ + NADH + Propanoyl-CoA  (cytosol)
   Genes: k141_116_188 or k141_120_2

Inositol Metabolism
1. Methylmalonate-semialdehyde dehydrogenase (malonic semialdehyde) (MMSAD3), EC 1.2.1.18, 1.2.1.27
   CoA + Malonate semialdehyde + NAD+ -> Acetyl-CoA + CO2 + NADH  (cytosol)
   Genes: k141_116_188

Mannitol Metabolism
1. Mannitol dehydrogenase (fructose) (MNLDH2), EC 1.1.1.11, 1.1.1.67
   D-Mannitol + NAD+ -> D-Fructose + H+ + NADH  (cytosol)
   Genes: k141_101_130
2. Mannitol dehydrogenase (MNLDHr), EC 1.1.1.255
   D-Mannitol + NAD+ <-> H+ + D-Mannose + NADH  (cytosol)
   Genes: k141_101_130

Cofactor biosynthesis: Folate biosynthesis
1. 5, 10 methylenetetrahydrofolate reductase NADPH (MTHFR3_1), EC 1.5.1.20
   2 H+ + 5,10-Methylenetetrahydrofolate + NADPH -> 5-Methyltetrahydrofolate + NADP+  (cytosol)
   Genes: k141_129_8

Nitrite metabolism
1. NAR_syn_2
   Reduced ferredoxin + 2 H+ + Nitrate -> Oxidized ferredoxin + H2O + Nitrite  (cytosol)
   Genes: k141_41_382
2. NTRARz
   Nitrate + Reduced thioredoxin -> H2O + Nitrite + Oxidized thioredoxin  (cytosol)
   Genes: k141_23_26

Other
1. Ammomnium proton dissociation (NH3c)
   H+ + Ammonia <-> Ammonium  (cytosol)
   Genes: none (spontaneous)

NO3 transport
1. Nitrate transport, extracellular (NO3t)
   Nitrate [extracellular space] <-> Nitrate [cytosol]
   Genes: k141_101_119

Biomass and maintenance functions
1. Nucleoside-triphosphatase (ATP) (NTP1), EC 3.6.1.15, 3.6.1.3, 3.6.1.5, 3.6.1.8, 3.6.3.1, 3.6.3.10, 3.6.3.11, 3.6.3.12, 3.6.3.14, 3.6.3.15, 3.6.3.16, 3.6.3.17, 3.6.3.18, 3.6.3.19, 3.6.3.2, 3.6.3.20, 3.6.3.21, 3.6.3.22, 3.6.3.23, 3.6.3.24, 3.6.3.25, 3.6.3.26, 3.6.3.27, 3.6.3.28, 3.6.3.29, 3.6.3.3, 3.6.3.30, 3.6.3.31, 3.6.3.32, 3.6.3.33, 3.6.3.34, 3.6.3.35, 3.6.3.36, 3.6.3.37, 3.6.3.38, 3.6.3.39, 3.6.3.4, 3.6.3.40, 3.6.3.41, 3.6.3.42, 3.6.3.43, 3.6.3.44, 3.6.3.46, 3.6.3.47, 3.6.3.48, 3.6.3.49, 3.6.3.5, 3.6.3.50, 3.6.3.51, 3.6.3.52, 3.6.3.53, 3.6.3.54, 3.6.3.6, 3.6.3.7, 3.6.3.8, 3.6.3.9, 3.6.4.1, 3.6.4.10, 3.6.4.11, 3.6.4.12, 3.6.4.13, 3.6.4.2, 3.6.4.3, 3.6.4.4, 3.6.4.5, 3.6.4.6, 3.6.4.7, 3.6.4.8, 3.6.4.9
   ATP + H2O -> ADP + H+ + Phosphate  (cytosol)
   Genes: k141_129_158 or k141_23_68
2. ATP maintenance requirement (ATPM), EC 3.6.1.15, 3.6.1.3, 3.6.1.5
   ATP + H2O -> ADP + H+ + Phosphate  (cytosol)

Tryptophan metabolism
1. ODH2E
   2 Oxoadipate + CoA + NAD+ -> CO2 + Glutaryl-CoA mitochondria + NADH  (cytosol)
   Genes: k141_23_123
2. Tryptophan transaminase (TRPTA), EC 2.6.1.27
   2-Oxoglutarate + L-Tryptophan <-> L-Glutamate + Indolepyruvate  (cytosol)
   Genes: k141_101_103 or k141_116_115 or k141_116_40 or k141_129_48

D-Arginine and D-ornithine metabolism
1. ORNR
   Ornithine -> D-Ornithine  (cytosol)
   Genes: k141_83_3

Porphyrin and chlorophyll metabolism
1. PC2DHG
   Dihydrosirohydrochlorin + NADP+ -> H+ + NADPH + Sirohydrochlorin  (cytosol)
   Genes: k141_24_165

Gluconeogenesis
1. Pyruvate dehydrogenase (lipoamide) (PDHa), EC 1.2.4.1
   H+ + Lipoamide + Pyruvate -> S-Acetyldihydrolipoamide + CO2  (cytosol)
   Genes: k141_101_286 or (k141_101_286 and k141_23_124) or (k141_101_286 and k141_120_47 and k141_23_124)
2. Pyruvate dehydrogenase (dihydrolipoamide) reversible (PDHbr), EC 2.3.1.12, 2.3.1.168
   S-Acetyldihydrolipoamide + CoA <-> Acetyl-CoA + Dihydrolipoamide  (cytosol)
   Genes: k141_101_287 or k141_23_124

Phenylalanine metabolism
1. Phenethylamine oxidase (PEAMNO), EC 1.4.3.21, 1.4.3.22, 1.4.3.4, 1.4.3.6
   H2O + O2 + Phenethylamine -> Hydrogen peroxide + Ammonium + Phenylacetaldehyde  (cytosol)
2. D Amino acid dehydrogenase  phe D (PHET)
   FAD + H2O + D-phenylalanine + 2 H+ -> FADH2 + Ammonium + Phenylpyruvate  (cytosol)
   Genes: k141_37_17

Aromatic Compounds Degradation, Phenylacetyl CoA Catabolom
1. Phenethylamine pqq  oxidoreductase  deaminating (PEAMNO2pp)
   H2O + Phenethylamine + Pyrroloquinoline-quinone -> Ammonium + Phenylacetaldehyde + Reduced pyrroloquinoline-quinone  (periplasm)

Pyruvate metabolism/TCA Reactions
1. Phosphoenolpyruvate carboxylase (PEPC)
   Bicarbonate + Phosphoenolpyruvate -> Oxaloacetate + Phosphate  (cytosol)
   Genes: k141_73_90

Glyoxylate Biosynthesis
1. PHCHGS
   L 1 Pyrroline 3 hydroxy 5 carboxylate + H2O + H+ <-> L 4 Hydroxyglutamate semialdehyde  (cytosol)

Aromatic Compounds Degradation, Homogentisate pathway
1. L Phenylalanine tetrahydrobiopterinoxygen oxidoreductase  Tetrahydromonapterin (PHETHPTOX3)
   O2 + L-Phenylalanine + Tetrahydromonapterin -> Dihydromonapterin + H2O + L-Tyrosine  (cytosol)

Phosphonate and phosphate metabolism
1. PHNO
   H2O + NAD+ + Phosphonate <-> 3 H+ + NADH + Phosphate  (cytosol)
   Genes: k141_129_95 or k141_129_96

CoA Biosynthesis
1. 4'-Phosphopantothenate:L-cysteine ligase (PPNCL3), EC 6.3.2.5
   D-4'-Phosphopantothenate + ATP + L-Cysteine -> N-((R)-4-Phosphopantothenoyl)-L-cysteine + AMP + H+ + Diphosphate  (cytosol)
   Genes: k141_43_57

Amino acid metabolism: Proline and Arginine metabolism
1. Prolyl 4-hydroxylase (PROAKGOX1), EC 1.14.11.2
   2-Oxoglutarate + O2 + L-Proline -> Trans 4 Hydroxy L proline + CO2 + Succinate  (cytosol)

Translation
1. Pseudouridylate synthase (PSUDS)
   Alpha-D-Ribose 5-phosphate + Uracil -> H2O + Pseudouridine 5 phosphate  (cytosol)
   Genes: k141_128_60 or k141_79_54

Vitamin B6 metabolism
1. Pyridoxine oxidase (PYDXNO), EC 1.1.3.12, 1.4.3.5
   O2 + Pyridoxine -> Hydrogen peroxide + Pyridoxal  (cytosol)
   Genes: k141_120_41
2. Pyridoxine:NADP+ 4-oxidoreductase (PYDXOR), EC 1.1.1.65
   H+ + NADPH + Pyridoxal -> NADP+ + Pyridoxine  (cytosol)
   Genes: k141_134_75 or k141_41_200

Raffinose Metabolism
1. Raffinose hydrolyzing enzyme (RAFH), EC 3.2.1.26
   H2O + Raffinose -> D-Fructose + Melibiose  (cytosol)
   Genes: k141_116_99

superoxide radicals degradation
1. Superoxide dismutase (SPODMpp), EC 1.15.1.1
   2 H+ + 2 Superoxide anion -> Hydrogen peroxide + O2  (periplasm)
   Genes: k141_41_323

FUM transport
1. Succinate:fumarate antiporter (SUCFUMt)
   Fumarate [extracellular space] + Succinate [cytosol] <-> Fumarate [cytosol] + Succinate [extracellular space]
   Genes: k141_129_135

Sulfur Cysteine and methionine metabolism
1. Ferredoxin-sulfite reductase (SULR_syn), EC 1.8.7.1
   6 Reduced ferredoxin + 8 H+ + Sulfite -> 6 Oxidized ferredoxin + 3 H2O + Hydrogen sulfide  (cytosol)
   Genes: k141_46_406

Aminosugar metabolism
1. UDP-N-acetyl-D-glucosamine 2-epimerase (Hydrolysis) (UAG2EMA), EC 3.2.1.183, 5.1.3.14, 5.1.3.7
   H2O + UDP-N-acetyl-D-glucosamine <-> N-Acetyl-D-mannosamine + H+ + UDP  (cytosol)
   Genes: k141_121_10 or k141_121_12
2. UDP-N-acetylglucosamine 4-epimerase (UAG4Ei), EC 5.1.3.2, 5.1.3.7
   UDP-N-acetyl-D-glucosamine <-> UDP-N-acetyl-D-galactosamine  (cytosol)
   Genes: k141_121_10 or k141_23_159

UREA CYCLE
1. Urease (UREA), EC 3.5.1.5
   H2O + 2 H+ + Urea -> CO2 + 2 Ammonium  (cytosol)
   Genes: k141_46_444